itaconate degradation in an organism or community that the file does not name
Subsystem of GCA_040096145.1 (dienerlab/2026_strain_course), a genome-scale metabolic model of an organism or community that the file does not name. It holds 4 reactions and 2 genes.

reaction | equation | compartment | EC | gene rule | PMID
rxn00306_c0: Succinate:CoA ligase (GDP-forming) | CoA + GTP + Succinate => Phosphate + GDP + Succinyl-CoA | cytosol | 6.2.1.4 | JBBMFH010000005_1_121 and JBBMFH010000005_1_122 | -
rxn00520_c0: Succinate:CoA ligase (IDP-forming) | CoA + Succinate + ITP => Phosphate + Succinyl-CoA + IDP | cytosol | 6.2.1.4 | JBBMFH010000005_1_121 and JBBMFH010000005_1_122 | -
rxn01733_c0: Itaconate:CoA ligase (IDP-forming) | H+ + CoA + ITP + Itaconate <=> Phosphate + IDP + Itaconyl-CoA | cytosol | 6.2.1.4 | JBBMFH010000005_1_121 and JBBMFH010000005_1_122 | -
rxn01732_c0: Itaconate:CoA ligase (GDP-forming) | H+ + CoA + GTP + Itaconate <=> Phosphate + GDP + Itaconyl-CoA | cytosol | 6.2.1.4 | JBBMFH010000005_1_121 and JBBMFH010000005_1_122 | -